Biosynthesis of secondary metabolites - Polystyrenella longa (part 1 of 2)
KEGG pathway plon01110
Organism: Polystyrenella longa (Prokaryotes > Bacteria > Planctomycetota > Polystyrenella)
The steps and any description are KEGG's general ones. This genome's genes are matched to them by orthology.
Only part of this genome's gene assignments is listed here.
Class: Pathway map

Valine/isoleucine biosynthesis, pyruvate => valine / 2-oxobutanoate => isoleucine (module M00019, complete in this genome):
Step 1: Pyruvate <=> (S)-2-Acetolactate. (S)-2-Acetolactate + CO2 <=> 2 Pyruvate (R00226, EC 2.2.1.6). Catalysed by acetolactate synthase I/II/III large subunit: ilvB (Pla110_08690); acetolactate synthase I/III small subunit: ilvH (Pla110_38980).
Step 2: (S)-2-Acetolactate <=> 3-Hydroxy-3-methyl-2-oxobutanoic acid (R05071, EC 1.1.1.86). Catalysed by ketol-acid reductoisomerase: ilvC (Pla110_30060).
Step 3: 3-Hydroxy-3-methyl-2-oxobutanoic acid <=> (R)-2,3-Dihydroxy-3-methylbutanoate. (R)-2,3-Dihydroxy-3-methylbutanoate + NADP+ <=> 3-Hydroxy-3-methyl-2-oxobutanoic acid + NADPH + H+ (R04440, EC 1.1.1.86). Catalysed by ketol-acid reductoisomerase: ilvC.
* Alternative to steps 2-3: (S)-2-Acetolactate => (R)-2,3-Dihydroxy-3-methylbutanoate. (R)-2,3-Dihydroxy-3-methylbutanoate + NADP+ <=> (S)-2-Acetolactate + NADPH + H+ (R04439, EC 1.1.1.86). Catalysed by ketol-acid reductoisomerase: ilvC.
Step 4: (R)-2,3-Dihydroxy-3-methylbutanoate <=> 3-Methyl-2-oxobutanoic acid. (R)-2,3-Dihydroxy-3-methylbutanoate <=> 3-Methyl-2-oxobutanoic acid + H2O (R04441, EC 4.2.1.9). Catalysed by dihydroxy-acid dehydratase: ilvD_1 (Pla110_24260), ilvD_2 (Pla110_39490).
Step 5: 3-Methyl-2-oxobutanoic acid <=> L-Valine. L-Valine + 2-Oxoglutarate <=> 3-Methyl-2-oxobutanoic acid + L-Glutamate (R01214, EC 2.6.1.42). Catalysed by branched-chain amino acid aminotransferase: ilvE_1 (Pla110_26500), ilvE_2 (Pla110_46100).
Step 6: New starting compound: 2-Oxobutanoate <=> (S)-2-Aceto-2-hydroxybutanoate. Pyruvate + 2-Oxobutanoate <=> (S)-2-Aceto-2-hydroxybutanoate + CO2 (R08648, EC 2.2.1.6). Catalysed by acetolactate synthase I/II/III large subunit: ilvB; acetolactate synthase I/III small subunit: ilvH.
Step 7: (S)-2-Aceto-2-hydroxybutanoate <=> (R)-3-Hydroxy-3-methyl-2-oxopentanoate (R05069, EC 1.1.1.86). Catalysed by ketol-acid reductoisomerase: ilvC.
Step 8: (R)-3-Hydroxy-3-methyl-2-oxopentanoate <=> (R)-2,3-Dihydroxy-3-methylpentanoate. (R)-2,3-Dihydroxy-3-methylpentanoate + NADP+ <=> (R)-3-Hydroxy-3-methyl-2-oxopentanoate + NADPH + H+ (R05068, EC 1.1.1.86). Catalysed by ketol-acid reductoisomerase: ilvC.
Step 9: (R)-2,3-Dihydroxy-3-methylpentanoate <=> (S)-3-Methyl-2-oxopentanoic acid. (R)-2,3-Dihydroxy-3-methylpentanoate <=> (S)-3-Methyl-2-oxopentanoic acid + H2O (R05070, EC 4.2.1.9). Catalysed by dihydroxy-acid dehydratase: ilvD_1, ilvD_2.
Step 10: (S)-3-Methyl-2-oxopentanoic acid <=> L-Isoleucine. L-Isoleucine + 2-Oxoglutarate <=> (S)-3-Methyl-2-oxopentanoic acid + L-Glutamate (R02199, EC 2.6.1.42). Catalysed by branched-chain amino acid aminotransferase: ilvE_1, ilvE_2.

Lysine biosynthesis, DAP aminotransferase pathway, aspartate => lysine (module M00527, complete in this genome):
Step 1: L-Aspartate <=> 4-Phospho-L-aspartate. ATP + L-Aspartate <=> ADP + 4-Phospho-L-aspartate (R00480, EC 2.7.2.4). Catalysed by aspartate kinase: lysC (Pla110_38470).
Step 2: 4-Phospho-L-aspartate <=> L-Aspartate 4-semialdehyde. L-Aspartate 4-semialdehyde + Orthophosphate + NADP+ <=> 4-Phospho-L-aspartate + NADPH + H+ (R02291, EC 1.2.1.11). Catalysed by aspartate-semialdehyde dehydrogenase: asd (Pla110_28750).
Step 3: L-Aspartate 4-semialdehyde <=> (2S,4S)-4-Hydroxy-2,3,4,5-tetrahydrodipicolinate. L-Aspartate 4-semialdehyde + Pyruvate <=> (2S,4S)-4-Hydroxy-2,3,4,5-tetrahydrodipicolinate + H2O (R10147, EC 4.3.3.7). Catalysed by 4-hydroxy-tetrahydrodipicolinate synthase: dapA_1 (Pla110_15450).
Step 4: (2S,4S)-4-Hydroxy-2,3,4,5-tetrahydrodipicolinate <=> 2,3,4,5-Tetrahydrodipicolinate. 2,3,4,5-Tetrahydrodipicolinate + NAD+ + H2O <=> (2S,4S)-4-Hydroxy-2,3,4,5-tetrahydrodipicolinate + NADH + H+ (R04198, EC 1.17.1.8). Catalysed by 4-hydroxy-tetrahydrodipicolinate reductase: dapB (Pla110_28810). Alternatively: 2,3,4,5-Tetrahydrodipicolinate + NADP+ + H2O <=> (2S,4S)-4-Hydroxy-2,3,4,5-tetrahydrodipicolinate + NADPH + H+ (R04199, EC 1.17.1.8). Catalysed by 4-hydroxy-tetrahydrodipicolinate reductase: dapB.
Step 5: 2,3,4,5-Tetrahydrodipicolinate <=> LL-2,6-Diaminoheptanedioate. LL-2,6-Diaminoheptanedioate + 2-Oxoglutarate <=> 2,3,4,5-Tetrahydrodipicolinate + L-Glutamate + H2O (R07613, EC 2.6.1.83). Catalysed by LL-diaminopimelate aminotransferase: dapL (Pla110_36680).
Step 6: LL-2,6-Diaminoheptanedioate <=> meso-2,6-Diaminoheptanedioate (R02735, EC 5.1.1.7). Catalysed by diaminopimelate epimerase: dapF (Pla110_30020).
Step 7: meso-2,6-Diaminoheptanedioate <=> L-Lysine. meso-2,6-Diaminoheptanedioate <=> L-Lysine + CO2 (R00451, EC 4.1.1.20). Catalysed by diaminopimelate decarboxylase: lysA_1 (Pla110_17690), lysA_2 (Pla110_28740).

Shikimate pathway, phosphoenolpyruvate + erythrose-4P => chorismate (module M00022, complete in this genome):
Step 1: Phosphoenolpyruvate + D-Erythrose 4-phosphate <=> 2-Dehydro-3-deoxy-D-arabino-heptonate 7-phosphate. Phosphoenolpyruvate + D-Erythrose 4-phosphate + H2O <=> 2-Dehydro-3-deoxy-D-arabino-heptonate 7-phosphate + Orthophosphate (R01826, EC 2.5.1.54). Catalysed by 3-deoxy-7-phosphoheptulonate synthase: aroF_1 (Pla110_14670); 3-deoxy-7-phosphoheptulonate synthase: aroF_2 (Pla110_32560).
Step 2: 2-Dehydro-3-deoxy-D-arabino-heptonate 7-phosphate <=> 3-Dehydroquinate. 2-Dehydro-3-deoxy-D-arabino-heptonate 7-phosphate <=> 3-Dehydroquinate + Orthophosphate (R03083, EC 4.2.3.4). Catalysed by 3-dehydroquinate synthase: aroB (Pla110_39070).
Step 3: 3-Dehydroquinate <=> 3-Dehydroshikimate. 3-Dehydroquinate <=> 3-Dehydroshikimate + H2O (R03084, EC 4.2.1.10). Catalysed by 3-dehydroquinate dehydratase / shikimate dehydrogenase: Pla110_05100, aroE_1 (Pla110_12930).
Step 4: 3-Dehydroshikimate <=> Shikimate. Shikimate + NADP+ <=> 3-Dehydroshikimate + NADPH + H+ (R02413, EC 1.1.1.25). Catalysed by 3-dehydroquinate dehydratase / shikimate dehydrogenase: Pla110_05100, aroE_1.
Step 5: Shikimate <=> Shikimate 3-phosphate. ATP + Shikimate <=> ADP + Shikimate 3-phosphate (R02412, EC 2.7.1.71). Catalysed by shikimate kinase: aroL (Pla110_12920).
Step 6: Shikimate 3-phosphate <=> 5-O-(1-Carboxyvinyl)-3-phosphoshikimate. Phosphoenolpyruvate + Shikimate 3-phosphate <=> Orthophosphate + 5-O-(1-Carboxyvinyl)-3-phosphoshikimate (R03460, EC 2.5.1.19). Catalysed by 3-phosphoshikimate 1-carboxyvinyltransferase: aroA (Pla110_32070).
Step 7: 5-O-(1-Carboxyvinyl)-3-phosphoshikimate <=> Chorismate. 5-O-(1-Carboxyvinyl)-3-phosphoshikimate <=> Chorismate + Orthophosphate (R01714, EC 4.2.3.5). Catalysed by chorismate synthase: aroC (Pla110_36850).

Ornithine-ammonia cycle (module M00978, complete in this genome):
Step 1: Ammonia <=> L-Glutamine. ATP + L-Glutamate + Ammonia <=> ADP + Orthophosphate + L-Glutamine (R00253, EC 6.3.1.2). Catalysed by glutamine synthetase: glnA_1 (Pla110_02070), glnA_2 (Pla110_03790), glnA_3 (Pla110_05400), glnA_4 (Pla110_32310).
Step 2: L-Glutamine <=> Carbamoyl phosphate. 2 ATP + L-Glutamine + HCO3- + H2O <=> 2 ADP + Orthophosphate + L-Glutamate + Carbamoyl phosphate (R00575, EC 6.3.5.5). Catalysed by carbamoyl-phosphate synthase large subunit: carB (Pla110_00210); carbamoyl-phosphate synthase small subunit: carA (Pla110_16130).
Step 3: Carbamoyl phosphate <=> L-Citrulline. Carbamoyl phosphate + L-Ornithine <=> Orthophosphate + L-Citrulline (R01398, EC 2.1.3.3). Catalysed by ornithine carbamoyltransferase: argF (Pla110_29440).
Step 4: L-Citrulline <=> N-(L-Arginino)succinate. ATP + L-Citrulline + L-Aspartate <=> AMP + Diphosphate + N-(L-Arginino)succinate (R01954, EC 6.3.4.5). Catalysed by argininosuccinate synthase: argG (Pla110_29570).
Step 5: N-(L-Arginino)succinate <=> L-Arginine. N-(L-Arginino)succinate <=> Fumarate + L-Arginine (R01086, EC 4.3.2.1). Catalysed by argininosuccinate lyase: Pla110_02710.
Step 6: L-Arginine <=> CO2 + Ammonia. L-Arginine + 2 H2O <=> L-Ornithine + CO2 + 2 Ammonia (R13308, EC 3.5.3.27). Catalysed by arginine dihydrolase: Pla110_38900.

Leucine biosynthesis, 2-oxoisovalerate => 2-oxoisocaproate (module M00432, complete in this genome):
Step 1: 3-Methyl-2-oxobutanoic acid + Acetyl-CoA <=> alpha-Isopropylmalate. alpha-Isopropylmalate + CoA <=> Acetyl-CoA + 3-Methyl-2-oxobutanoic acid + H2O (R01213, EC 2.3.3.13). Catalysed by 2-isopropylmalate synthase: leuA_1 (Pla110_20360), leuA_2 (Pla110_20910), leuA_3 (Pla110_40240), leuA_4 (Pla110_45270).
Step 2: alpha-Isopropylmalate <=> (2R,3S)-3-Isopropylmalate. alpha-Isopropylmalate <=> 2-Isopropylmaleate + H2O (R03968, EC 4.2.1.33). Catalysed by 3-isopropylmalate/(R)-2-methylmalate dehydratase large subunit: leuC (Pla110_00780); 3-isopropylmalate/(R)-2-methylmalate dehydratase small subunit: leuD (Pla110_00790). Then: (2R,3S)-3-Isopropylmalate <=> 2-Isopropylmaleate + H2O (R04001, EC 4.2.1.33). Catalysed by 3-isopropylmalate/(R)-2-methylmalate dehydratase large subunit: leuC; 3-isopropylmalate/(R)-2-methylmalate dehydratase small subunit: leuD.
Step 3: (2R,3S)-3-Isopropylmalate => 4-Methyl-2-oxopentanoate. (2R,3S)-3-Isopropylmalate + NAD+ <=> (2S)-2-Isopropyl-3-oxosuccinate + NADH + H+ (R04426, EC 1.1.1.85). Catalysed by 3-isopropylmalate dehydrogenase: leuB (Pla110_04620). Then: 4-Methyl-2-oxopentanoate + CO2 <=> (2S)-2-Isopropyl-3-oxosuccinate (R01652). Non-enzymatic.

dTDP-L-Rha biosynthesis, Glc-1P => dTDP-L-Rha (module M00793, complete in this genome):
Step 1: D-Glucose 1-phosphate <=> dTDP-glucose. dTTP + D-Glucose 1-phosphate <=> Diphosphate + dTDP-glucose (R02328, EC 2.7.7.24). Catalysed by glucose-1-phosphate thymidylyltransferase: rmlA (Pla110_36670).
Step 2: dTDP-glucose <=> dTDP-4-oxo-6-deoxy-D-glucose. dTDP-glucose <=> dTDP-4-oxo-6-deoxy-D-glucose + H2O (R06513, EC 4.2.1.46). Catalysed by dTDP-glucose 4,6-dehydratase: rfbB_2 (Pla110_38560).
Step 3: dTDP-4-oxo-6-deoxy-D-glucose <=> dTDP-4-dehydro-beta-L-rhamnose (R06514, EC 5.1.3.13). Catalysed by dTDP-4-dehydrorhamnose 3,5-epimerase: rmlC (Pla110_27920).
Step 4: dTDP-4-dehydro-beta-L-rhamnose <=> dTDP-L-rhamnose. dTDP-L-rhamnose + NADP+ <=> dTDP-4-dehydro-beta-L-rhamnose + NADPH + H+ (R02777, EC 1.1.1.133). Catalysed by dTDP-4-dehydrorhamnose reductase: rmlD (Pla110_09600).

Cysteine biosynthesis, serine => cysteine (module M00021, complete in this genome):
Step 1: L-Serine <=> O-Acetyl-L-serine. L-Serine + Acetyl-CoA <=> O-Acetyl-L-serine + CoA (R00586, EC 2.3.1.30). Catalysed by serine O-acetyltransferase: cysE (Pla110_27850).
Step 2: O-Acetyl-L-serine + Hydrogen sulfide <=> L-Cysteine. O-Acetyl-L-serine + Hydrogen sulfide <=> L-Cysteine + Acetate (R00897, EC 2.5.1.47). Catalysed by cysteine synthase: cysK (Pla110_26470).

Histidine biosynthesis, PRPP => histidine (module M00026, partly present):
Step 1: 5-Phospho-alpha-D-ribose 1-diphosphate <=> 1-(5-Phospho-D-ribosyl)-ATP. 1-(5-Phospho-D-ribosyl)-ATP + Diphosphate <=> ATP + 5-Phospho-alpha-D-ribose 1-diphosphate (R01071, EC 2.4.2.17). Catalysed by ATP phosphoribosyltransferase: hisG (Pla110_26270).
Step 2: 1-(5-Phospho-D-ribosyl)-ATP <=> Phosphoribosyl-AMP. Reaction R04035.
Step 3: Phosphoribosyl-AMP <=> 5-(5-Phospho-D-ribosylaminoformimino)-1-(5-phosphoribosyl)-imidazole-4-carboxamide. Phosphoribosyl-AMP + H2O <=> 5-(5-Phospho-D-ribosylaminoformimino)-1-(5-phosphoribosyl)-imidazole-4-carboxamide (R04037, EC 3.5.4.19). Catalysed by phosphoribosyl-AMP cyclohydrolase: Pla110_26260.
Step 4: 5-(5-Phospho-D-ribosylaminoformimino)-1-(5-phosphoribosyl)-imidazole-4-carboxamide <=> N-(5'-Phospho-D-1'-ribulosylformimino)-5-amino-1-(5''-phospho-D-ribosyl)-4-imidazolecarboxamide (R04640, EC 5.3.1.16). Catalysed by phosphoribosylformimino-5-aminoimidazole carboxamide ribotide isomerase: hisA_1 (Pla110_12890), hisA_2 (Pla110_27400).
Step 5: N-(5'-Phospho-D-1'-ribulosylformimino)-5-amino-1-(5''-phospho-D-ribosyl)-4-imidazolecarboxamide <=> D-erythro-1-(Imidazol-4-yl)glycerol 3-phosphate. N-(5'-Phospho-D-1'-ribulosylformimino)-5-amino-1-(5''-phospho-D-ribosyl)-4-imidazolecarboxamide + L-Glutamine <=> D-erythro-1-(Imidazol-4-yl)glycerol 3-phosphate + 1-(5'-Phosphoribosyl)-5-amino-4-imidazolecarboxamide + L-Glutamate (R04558, EC 4.3.2.10). Catalysed by imidazole glycerol-phosphate synthase subunit HisF: hisF (Pla110_09570); imidazole glycerol-phosphate synthase subunit HisH: hisH1 (Pla110_12900).
Step 6: D-erythro-1-(Imidazol-4-yl)glycerol 3-phosphate <=> 3-(Imidazol-4-yl)-2-oxopropyl phosphate. D-erythro-1-(Imidazol-4-yl)glycerol 3-phosphate <=> 3-(Imidazol-4-yl)-2-oxopropyl phosphate + H2O (R03457, EC 4.2.1.19). Catalysed by imidazoleglycerol-phosphate dehydratase: hisB (Pla110_46300).
Step 7: 3-(Imidazol-4-yl)-2-oxopropyl phosphate <=> L-Histidinol phosphate. L-Histidinol phosphate + 2-Oxoglutarate <=> 3-(Imidazol-4-yl)-2-oxopropyl phosphate + L-Glutamate (R03243, EC 2.6.1.9). Catalysed by histidinol-phosphate aminotransferase: hisC (Pla110_46280).
Step 8: L-Histidinol phosphate <=> L-Histidinol. L-Histidinol phosphate + H2O <=> L-Histidinol + Orthophosphate (R03013, EC 3.1.3.15). Catalysed by histidinol-phosphatase: hisN_2 (Pla110_23250).
Step 9: L-Histidinol <=> L-Histidinal. L-Histidinol + NAD+ <=> L-Histidinal + NADH + H+ (R03012, EC 1.1.1.23). Catalysed by histidinol dehydrogenase: hisD (Pla110_14430).
Step 10: L-Histidinal <=> L-Histidine. L-Histidinal + H2O + NAD+ <=> L-Histidine + NADH + H+ (R01163, EC 1.1.1.23). Catalysed by histidinol dehydrogenase: hisD.

Heme biosynthesis, plants and bacteria, glutamate => heme (module M00121, partly present):
Step 1: L-Glutamate <=> L-Glutamyl-tRNA(Glu). tRNA(Glu) + L-Glutamate + ATP <=> L-Glutamyl-tRNA(Glu) + Diphosphate + AMP (R05578, EC 6.1.1.17, 6.1.1.24). Catalysed by glutamyl-tRNA synthetase: gltX (Pla110_01340).
Step 2: L-Glutamyl-tRNA(Glu) <=> (S)-4-Amino-5-oxopentanoate. L-Glutamyl-tRNA(Glu) + NADPH + H+ <=> (S)-4-Amino-5-oxopentanoate + tRNA(Glu) + NADP+ (R04109, EC 1.2.1.70). Catalysed by glutamyl-tRNA reductase: hemA (Pla110_26390).
Step 3: (S)-4-Amino-5-oxopentanoate <=> 5-Aminolevulinate. 5-Aminolevulinate <=> (S)-4-Amino-5-oxopentanoate (R02272, EC 5.4.3.8). Catalysed by glutamate-1-semialdehyde 2,1-aminomutase: hemL_1 (Pla110_03720), hemL_2 (Pla110_22700), kat (Pla110_26450).
Step 4: 5-Aminolevulinate <=> Porphobilinogen. 2 5-Aminolevulinate <=> Porphobilinogen + 2 H2O (R00036, EC 4.2.1.24). Catalysed by porphobilinogen synthase: hemB (Pla110_10920).
Step 5: Porphobilinogen <=> Hydroxymethylbilane. 4 Porphobilinogen + H2O <=> Hydroxymethylbilane + 4 Ammonia (R00084, EC 2.5.1.61). Catalysed by hydroxymethylbilane synthase: hemC (Pla110_07660).
Step 6: Hydroxymethylbilane <=> Uroporphyrinogen III. Hydroxymethylbilane <=> Uroporphyrinogen III + H2O (R03165, EC 4.2.1.75). Catalysed by uroporphyrinogen-III synthase: Pla110_45680; uroporphyrinogen III methyltransferase / synthase: nasF (Pla110_38150).
Step 7: Uroporphyrinogen III <=> Coproporphyrinogen III. Uroporphyrinogen III <=> Coproporphyrinogen III + 4 CO2 (R03197, EC 4.1.1.37). Catalysed by uroporphyrinogen decarboxylase: hemE (Pla110_45690).
Step 8: Coproporphyrinogen III <=> Protoporphyrinogen IX. Reaction R03220 or R06895.
Step 9: Protoporphyrinogen IX <=> Protoporphyrin. Protoporphyrinogen IX + 3 Oxygen <=> Protoporphyrin + 3 Hydrogen peroxide (R03222, EC 1.3.3.4). Catalysed by protoporphyrinogen/coproporphyrinogen III oxidase: hemY (Pla110_36840).
Step 10: Protoporphyrin <=> Heme. Protoporphyrin + Fe2+ <=> Heme + 2 H+ (R00310, EC 4.98.1.1). Catalysed by protoporphyrin/coproporphyrin ferrochelatase: hemH (Pla110_32160).

Riboflavin biosynthesis, plants and bacteria, GTP => riboflavin/FMN/FAD (module M00125, partly present):
Step 1: GTP <=> 2,5-Diamino-6-(5-phospho-D-ribosylamino)pyrimidin-4(3H)-one. GTP + 4 H2O <=> Formate + 2,5-Diamino-6-(5-phospho-D-ribosylamino)pyrimidin-4(3H)-one + 2 Orthophosphate (R00425, EC 3.5.4.25). Catalysed by 3,4-dihydroxy 2-butanone 4-phosphate synthase / GTP cyclohydrolase II: ribBA (Pla110_17200).
Step 2: 2,5-Diamino-6-(5-phospho-D-ribosylamino)pyrimidin-4(3H)-one <=> 5-Amino-6-(5'-phosphoribosylamino)uracil. 2,5-Diamino-6-(5-phospho-D-ribosylamino)pyrimidin-4(3H)-one + H2O <=> 5-Amino-6-(5'-phosphoribosylamino)uracil + Ammonia (R03459, EC 3.5.4.26). Catalysed by diaminohydroxyphosphoribosylaminopyrimidine deaminase / 5-amino-6-(5-phosphoribosylamino)uracil reductase: ribD (Pla110_46310).
Step 3: 5-Amino-6-(5'-phosphoribosylamino)uracil <=> 5-Amino-6-(5'-phospho-D-ribitylamino)uracil. 5-Amino-6-(5'-phospho-D-ribitylamino)uracil + NADP+ <=> 5-Amino-6-(5'-phosphoribosylamino)uracil + NADPH + H+ (R03458, EC 1.1.1.193). Catalysed by diaminohydroxyphosphoribosylaminopyrimidine deaminase / 5-amino-6-(5-phosphoribosylamino)uracil reductase: ribD.
Step 4: 5-Amino-6-(5'-phospho-D-ribitylamino)uracil <=> 5-Amino-6-(1-D-ribitylamino)uracil. Reaction R07280.
Step 5: New starting compound: D-Ribulose 5-phosphate <=> L-3,4-Dihydroxybutan-2-one 4-phosphate. D-Ribulose 5-phosphate <=> L-3,4-Dihydroxybutan-2-one 4-phosphate + Formate (R07281, EC 4.1.99.12). Catalysed by 3,4-dihydroxy 2-butanone 4-phosphate synthase / GTP cyclohydrolase II: ribBA.
Step 6: 5-Amino-6-(1-D-ribitylamino)uracil + L-3,4-Dihydroxybutan-2-one 4-phosphate <=> 6,7-Dimethyl-8-(D-ribityl)lumazine. 5-Amino-6-(1-D-ribitylamino)uracil + L-3,4-Dihydroxybutan-2-one 4-phosphate <=> 6,7-Dimethyl-8-(D-ribityl)lumazine + 2 H2O + Orthophosphate (R04457, EC 2.5.1.78). Catalysed by 6,7-dimethyl-8-ribityllumazine synthase: ribH (Pla110_32700).
Step 7: 6,7-Dimethyl-8-(D-ribityl)lumazine <=> Riboflavin. 2 6,7-Dimethyl-8-(D-ribityl)lumazine <=> Riboflavin + 5-Amino-6-(1-D-ribitylamino)uracil (R00066, EC 2.5.1.9). Catalysed by riboflavin synthase: ribE (Pla110_45920).
Step 8: Riboflavin <=> FMN. ATP + Riboflavin <=> ADP + FMN (R00549, EC 2.7.1.26). Catalysed by riboflavin kinase / FMN adenylyltransferase: ribF (Pla110_27930).
Step 9: FMN <=> FAD. ATP + FMN <=> Diphosphate + FAD (R00161, EC 2.7.7.2). Catalysed by riboflavin kinase / FMN adenylyltransferase: ribF.

C5 isoprenoid biosynthesis, non-mevalonate pathway (module M00096, partly present):
Step 1: D-Glyceraldehyde 3-phosphate + Pyruvate <=> 1-Deoxy-D-xylulose 5-phosphate. Pyruvate + D-Glyceraldehyde 3-phosphate <=> 1-Deoxy-D-xylulose 5-phosphate + CO2 (R05636, EC 2.2.1.7). Catalysed by 1-deoxy-D-xylulose-5-phosphate synthase: dxs_1 (Pla110_20450).
Step 2: 1-Deoxy-D-xylulose 5-phosphate <=> 2-C-Methyl-D-erythritol 4-phosphate. 2-C-Methyl-D-erythritol 4-phosphate + NADP+ <=> 1-Deoxy-D-xylulose 5-phosphate + NADPH + H+ (R05688, EC 1.1.1.267). Catalysed by 1-deoxy-D-xylulose-5-phosphate reductoisomerase: dxr (Pla110_41570).
Step 3: 2-C-Methyl-D-erythritol 4-phosphate <=> 4-(Cytidine 5'-diphospho)-2-C-methyl-D-erythritol. 2-C-Methyl-D-erythritol 4-phosphate + CTP <=> 4-(Cytidine 5'-diphospho)-2-C-methyl-D-erythritol + Diphosphate (R05633, EC 2.7.7.60). Catalysed by 2-C-methyl-D-erythritol 4-phosphate cytidylyltransferase: ispD (Pla110_34150).
Step 4: 4-(Cytidine 5'-diphospho)-2-C-methyl-D-erythritol <=> 2-Phospho-4-(cytidine 5'-diphospho)-2-C-methyl-D-erythritol. 4-(Cytidine 5'-diphospho)-2-C-methyl-D-erythritol + ATP <=> 2-Phospho-4-(cytidine 5'-diphospho)-2-C-methyl-D-erythritol + ADP (R05634, EC 2.7.1.148). Catalysed by 4-diphosphocytidyl-2-C-methyl-D-erythritol kinase: ispE (Pla110_35850).
Step 5: 2-Phospho-4-(cytidine 5'-diphospho)-2-C-methyl-D-erythritol <=> 2-C-Methyl-D-erythritol 2,4-cyclodiphosphate. 2-Phospho-4-(cytidine 5'-diphospho)-2-C-methyl-D-erythritol <=> 2-C-Methyl-D-erythritol 2,4-cyclodiphosphate + CMP (R05637, EC 4.6.1.12). Catalysed by 2-C-methyl-D-erythritol 2,4-cyclodiphosphate synthase: ispF (Pla110_12710).
Step 6: 2-C-Methyl-D-erythritol 2,4-cyclodiphosphate <=> 1-Hydroxy-2-methyl-2-butenyl 4-diphosphate. 2-C-Methyl-D-erythritol 2,4-cyclodiphosphate + 2 Reduced ferredoxin <=> 1-Hydroxy-2-methyl-2-butenyl 4-diphosphate + H2O + 2 Oxidized ferredoxin (R08689, EC 1.17.7.1). Catalysed by (E)-4-hydroxy-3-methylbut-2-enyl-diphosphate synthase: ispG (Pla110_23910). Alternatively: 1-Hydroxy-2-methyl-2-butenyl 4-diphosphate + H2O + Oxidized flavodoxin <=> 2-C-Methyl-D-erythritol 2,4-cyclodiphosphate + Reduced flavodoxin (R10859, EC 1.17.7.3). Catalysed by (E)-4-hydroxy-3-methylbut-2-enyl-diphosphate synthase: ispG.
Step 7: 1-Hydroxy-2-methyl-2-butenyl 4-diphosphate <=> Isopentenyl diphosphate. 1-Hydroxy-2-methyl-2-butenyl 4-diphosphate + 2 Reduced ferredoxin + 2 H+ <=> Isopentenyl diphosphate + 2 Oxidized ferredoxin + H2O (R05884, EC 1.17.7.4). Catalysed by 4-hydroxy-3-methylbut-2-en-1-yl diphosphate reductase: ispH (Pla110_33520), rpsA_3 (Pla110_45190).
Step 8: Isopentenyl diphosphate <=> Dimethylallyl diphosphate. Reaction R01123.

Siroheme biosynthesis, glutamyl-tRNA => siroheme (module M00846, partly present):
Step 1: L-Glutamyl-tRNA(Glu) <=> (S)-4-Amino-5-oxopentanoate. Reaction R04109 (hemA), as in step 2 of module M00121.
Step 2: (S)-4-Amino-5-oxopentanoate <=> 5-Aminolevulinate. Reaction R02272 (hemL_1, hemL_2, kat), as in step 3 of module M00121.
Step 3: 5-Aminolevulinate <=> Porphobilinogen. Reaction R00036 (hemB), as in step 4 of module M00121.
Step 4: Porphobilinogen <=> Hydroxymethylbilane. Reaction R00084 (hemC), as in step 5 of module M00121.
Step 5: Hydroxymethylbilane <=> Uroporphyrinogen III. Reaction R03165 (Pla110_45680, nasF), as in step 6 of module M00121.
Step 6: Uroporphyrinogen III <=> Precorrin 2. 2 S-Adenosyl-L-methionine + Uroporphyrinogen III <=> 2 S-Adenosyl-L-homocysteine + Precorrin 2 (R03194, EC 2.1.1.107). Catalysed by uroporphyrinogen III methyltransferase / synthase: nasF.
Step 7: Precorrin 2 <=> Sirohydrochlorin. Reaction R03947.
Step 8: Sirohydrochlorin <=> Siroheme. Siroheme + 2 H+ <=> Fe2+ + Sirohydrochlorin (R02864, EC 4.99.1.4). Catalysed by sirohydrochlorin ferrochelatase: cbiX (Pla110_40070).

Tryptophan biosynthesis, chorismate => tryptophan (module M00023, partly present):
Step 1: Chorismate <=> Anthranilate. Chorismate + Ammonia <=> Anthranilate + Pyruvate + H2O (R00985, EC 4.1.3.27). Catalysed by anthranilate synthase component I: trpE (Pla110_44830). Alternatively: Chorismate + L-Glutamine <=> Anthranilate + Pyruvate + L-Glutamate (R00986, EC 4.1.3.27). Catalysed by anthranilate synthase component I: trpE.
Step 2: Anthranilate <=> N-(5-Phospho-D-ribosyl)anthranilate. N-(5-Phospho-D-ribosyl)anthranilate + Diphosphate <=> Anthranilate + 5-Phospho-alpha-D-ribose 1-diphosphate (R01073, EC 2.4.2.18). Catalysed by anthranilate phosphoribosyltransferase: trpD (Pla110_26080).
Step 3: N-(5-Phospho-D-ribosyl)anthranilate <=> 1-(2-Carboxyphenylamino)-1-deoxy-D-ribulose 5-phosphate (R03509, EC 5.3.1.24). Catalysed by phosphoribosylanthranilate isomerase: trpF (Pla110_45720).
Step 4: 1-(2-Carboxyphenylamino)-1-deoxy-D-ribulose 5-phosphate <=> Indoleglycerol phosphate. 1-(2-Carboxyphenylamino)-1-deoxy-D-ribulose 5-phosphate <=> Indoleglycerol phosphate + CO2 + H2O (R03508, EC 4.1.1.48). Catalysed by indole-3-glycerol phosphate synthase: trpC (Pla110_12330).
Step 5: Indoleglycerol phosphate <=> L-Tryptophan. L-Serine + Indoleglycerol phosphate <=> L-Tryptophan + D-Glyceraldehyde 3-phosphate + H2O (R02722, EC 4.2.1.20). Catalysed by tryptophan synthase alpha chain: trpA (Pla110_35320); tryptophan synthase beta chain: trpB (Pla110_35310).

Threonine biosynthesis, aspartate => homoserine => threonine (module M00018, partly present):
Step 1: L-Aspartate <=> 4-Phospho-L-aspartate. Reaction R00480 (lysC), as in step 1 of module M00527.
Step 2: 4-Phospho-L-aspartate <=> L-Aspartate 4-semialdehyde. Reaction R02291 (asd), as in step 2 of module M00527.
Step 3: L-Aspartate 4-semialdehyde <=> L-Homoserine. L-Homoserine + NAD+ <=> L-Aspartate 4-semialdehyde + NADH + H+ (R01773, EC 1.1.1.3). Catalysed by homoserine dehydrogenase: hom (Pla110_04290). Alternatively: L-Homoserine + NADP+ <=> L-Aspartate 4-semialdehyde + NADPH + H+ (R01775, EC 1.1.1.3). Catalysed by homoserine dehydrogenase: hom.
Step 4: L-Homoserine <=> O-Phospho-L-homoserine. Reaction R01771.
Step 5: O-Phospho-L-homoserine <=> L-Threonine. O-Phospho-L-homoserine + H2O <=> L-Threonine + Orthophosphate (R01466, EC 4.2.3.1). Catalysed by threonine synthase: thrC (Pla110_28680).

Glyoxylate cycle (module M00012, partly present):
Step 1: Acetyl-CoA + Oxaloacetate <=> Citrate. Citrate + CoA <=> Acetyl-CoA + H2O + Oxaloacetate (R00351, EC 2.3.3.1, 2.3.3.5). Catalysed by citrate synthase: citZ_2 (Pla110_27520); 2-methylcitrate synthase: citZ_1 (Pla110_02120).
Step 2: Citrate <=> cis-Aconitate. Citrate <=> cis-Aconitate + H2O (R01325, EC 4.2.1.3). Catalysed by aconitate hydratase A / 2-methylisocitrate dehydratase: acn (Pla110_16260).
Step 3: cis-Aconitate <=> Isocitrate. Isocitrate <=> cis-Aconitate + H2O (R01900, EC 4.2.1.3). Catalysed by aconitate hydratase A / 2-methylisocitrate dehydratase: acn.
Step 4: Isocitrate <=> Glyoxylate. Reaction R00479.
Step 5: Acetyl-CoA + Glyoxylate => (S)-Malate. Reaction R00472 or R00473 then R10612.
Step 6: (S)-Malate <=> Oxaloacetate. (S)-Malate + NAD+ <=> Oxaloacetate + NADH + H+ (R00342, EC 1.1.1.37). Catalysed by malate dehydrogenase: mdh_1 (Pla110_03870).

Pantothenate biosynthesis, valine/L-aspartate => pantothenate (module M00119, partly present):
Step 1: L-Valine <=> 3-Methyl-2-oxobutanoic acid. Reaction R01214 (ilvE_1, ilvE_2), as in step 5 of module M00019.
Step 2: 3-Methyl-2-oxobutanoic acid <=> 2-Dehydropantoate. 5,10-Methylenetetrahydrofolate + 3-Methyl-2-oxobutanoic acid + H2O <=> Tetrahydrofolate + 2-Dehydropantoate (R01226, EC 2.1.2.11). Catalysed by 3-methyl-2-oxobutanoate hydroxymethyltransferase: panB (Pla110_34630).
Step 3: 2-Dehydropantoate <=> (R)-Pantoate. Reaction R02472.
Step 4: New starting compound: L-Aspartate <=> beta-Alanine. L-Aspartate <=> beta-Alanine + CO2 (R00489, EC 4.1.1.11). Catalysed by aspartate 1-decarboxylase: panD (Pla110_29980).
Step 5: (R)-Pantoate + beta-Alanine <=> Pantothenate. ATP + (R)-Pantoate + beta-Alanine <=> AMP + Diphosphate + Pantothenate (R02473, EC 6.3.2.1). Catalysed by pantoate--beta-alanine ligase: panC (Pla110_12540).

Trehalose biosynthesis, D-glucose-1P => trehalose (module M00565, partly present):
Step 1: D-Glucose 1-phosphate <=> ADP-glucose. ATP + D-Glucose 1-phosphate <=> Diphosphate + ADP-glucose (R00948, EC 2.7.7.27). Catalysed by glucose-1-phosphate adenylyltransferase: glgC_1 (Pla110_05480), glgC_2 (Pla110_30930).
Step 2: ADP-glucose <=> Amylose. ADP-glucose + Amylose <=> ADP + Amylose (R02421, EC 2.4.1.21). Catalysed by starch synthase: glgA (Pla110_05540).
Step 3: Amylose <=> Starch (R02110, EC 2.4.1.18). Catalysed by 1,4-alpha-glucan branching enzyme: glgB_1 (Pla110_13410), glgB_2 (Pla110_30850).
Step 4: Starch <=> Maltodextrin. Starch + n H2O <=> (n+1) Maltodextrin (R11261, EC 3.2.1.68). Catalysed by isoamylase: glgX (Pla110_30690).
Step 5: Maltodextrin <=> 1-alpha-D-[(1->4)-alpha-D-Glucosyl](n-1)-alpha-D-glucopyranoside. Reaction R01824.
Step 6: 1-alpha-D-[(1->4)-alpha-D-Glucosyl](n-1)-alpha-D-glucopyranoside <=> alpha,alpha-Trehalose. Reaction R11256.

Phenylalanine biosynthesis, chorismate => phenylpyruvate => phenylalanine (module M00024, partly present):
Step 1: Chorismate <=> Prephenate (R01715, EC 5.4.99.5). Catalysed by chorismate mutase: aroH (Pla110_15300); chorismate mutase / prephenate dehydratase: pheA (Pla110_15570).
Step 2: Prephenate <=> Phenylpyruvate. Prephenate <=> Phenylpyruvate + H2O + CO2 (R01373, EC 4.2.1.51). Catalysed by chorismate mutase / prephenate dehydratase: pheA.
Step 3: Phenylpyruvate <=> L-Phenylalanine. L-Phenylalanine + 2-Oxoglutarate <=> Phenylpyruvate + L-Glutamate (R00694, EC 2.6.1.1, 2.6.1.9). Catalysed by aspartate aminotransferase: Pla110_38310; histidinol-phosphate aminotransferase: hisC.

C10-C20 isoprenoid biosynthesis, bacteria (module M00364, partly present):
Step 1: Dimethylallyl diphosphate + Isopentenyl diphosphate <=> Geranyl diphosphate. Dimethylallyl diphosphate + Isopentenyl diphosphate <=> Diphosphate + Geranyl diphosphate (R01658, EC 2.5.1.1). Catalysed by geranylgeranyl diphosphate synthase, type II: Pla110_20460.
Step 2: Geranyl diphosphate + Isopentenyl diphosphate <=> trans,trans-Farnesyl diphosphate. Geranyl diphosphate + Isopentenyl diphosphate <=> Diphosphate + trans,trans-Farnesyl diphosphate (R02003, EC 2.5.1.10). Catalysed by geranylgeranyl diphosphate synthase, type II: Pla110_20460.
Step 3: trans,trans-Farnesyl diphosphate + Isopentenyl diphosphate <=> Geranylgeranyl diphosphate. trans,trans-Farnesyl diphosphate + Isopentenyl diphosphate <=> Diphosphate + Geranylgeranyl diphosphate (R02061, EC 2.5.1.29). Catalysed by geranylgeranyl diphosphate synthase, type II: Pla110_20460.

Further reactions:
* 3-Oxo-OPC8-CoA <=> OPC6-CoA. OPC6-CoA + Acetyl-CoA <=> CoA + 3-Oxo-OPC8-CoA (R07891, EC 2.3.1.16). Catalysed by acetyl-CoA acyltransferase: fadA_1 (Pla110_18140), fadA_2 (Pla110_21480).
* 3-Oxo-OPC6-CoA <=> OPC4-CoA. OPC4-CoA + Acetyl-CoA <=> CoA + 3-Oxo-OPC6-CoA (R07895, EC 2.3.1.16). Catalysed by acetyl-CoA acyltransferase: fadA_1, fadA_2.
* 3-Oxo-OPC4-CoA <=> (+)-7-Isojasmonic acid CoA. (+)-7-Isojasmonic acid CoA + Acetyl-CoA <=> CoA + 3-Oxo-OPC4-CoA (R07899, EC 2.3.1.16). Catalysed by acetyl-CoA acyltransferase: fadA_1, fadA_2.
* Geranylgeranyl diphosphate <=> Prephytoene diphosphate. 2 Geranylgeranyl diphosphate <=> Diphosphate + Prephytoene diphosphate (R02065, EC 2.5.1.32). Catalysed by 15-cis-phytoene synthase: crtB_1 (Pla110_10470).
* Prephytoene diphosphate <=> 15-cis-Phytoene. Prephytoene diphosphate <=> Diphosphate + 15-cis-Phytoene (R04218, EC 2.5.1.32). Catalysed by 15-cis-phytoene synthase: crtB_1.
* Acetyl-CoA <=> Acetoacetyl-CoA. 2 Acetyl-CoA <=> CoA + Acetoacetyl-CoA (R00238, EC 2.3.1.16). Catalysed by acetyl-CoA acyltransferase: fadA_1, fadA_2.
* trans-Anhydromevalonate 5-phosphate <=> Isopentenyl phosphate. trans-Anhydromevalonate 5-phosphate <=> Isopentenyl phosphate + CO2 (R12895, EC 4.1.1.126). Catalysed by flavin prenyltransferase: Pla110_12670.
* (1R,6R)-6-Hydroxy-2-succinylcyclohexa-2,4-diene-1-carboxylate <=> 2-Succinylbenzoate. 2-Succinylbenzoate + H2O <=> (1R,6R)-6-Hydroxy-2-succinylcyclohexa-2,4-diene-1-carboxylate (R04031, EC 4.2.1.113). Catalysed by o-succinylbenzoate synthase: menC_1 (Pla110_19390).
* Glycolate + Oxygen <=> Glyoxylate + Hydrogen peroxide (R00475, EC 1.1.3.15). Catalysed by glycolate dehydrogenase FAD-linked subunit: Pla110_25940; glycolate dehydrogenase FAD-binding subunit: Pla110_25950; glycolate dehydrogenase iron-sulfur subunit: lutA_2 (Pla110_25960).
* Hydrogen peroxide <=> Oxygen. 2 Hydrogen peroxide <=> Oxygen + 2 H2O (R00009, EC 1.11.1.6). Catalysed by catalase: katE (Pla110_17710).
* Glyoxylate + L-Glutamate <=> 2-Oxoglutarate + Glycine. Glycine + 2-Oxoglutarate <=> Glyoxylate + L-Glutamate (R00372, EC 2.6.1.44, 2.6.1.-). Catalysed by alanine-glyoxylate transaminase / serine-glyoxylate transaminase / serine-pyruvate transaminase: pucG (Pla110_38570); 2-aminoadipate transaminase: lysN (Pla110_10720).
* Glycine <=> L-Serine. 5,10-Methylenetetrahydrofolate + Glycine + H2O <=> Tetrahydrofolate + L-Serine (R00945, EC 2.1.2.1). Catalysed by glycine hydroxymethyltransferase: glyA (Pla110_14510).
* L-Serine + Glyoxylate <=> Hydroxypyruvate + Glycine (R00588, EC 2.6.1.45). Catalysed by alanine-glyoxylate transaminase / serine-glyoxylate transaminase / serine-pyruvate transaminase: pucG.
* Glycine <=> Ammonia. Glycine + Tetrahydrofolate + NAD+ <=> 5,10-Methylenetetrahydrofolate + Ammonia + CO2 + NADH + H+ (R01221, EC 1.4.1.27). Catalysed by glycine cleavage system P protein (glycine dehydrogenase) subunit 1: gcvPA (Pla110_20320); glycine cleavage system P protein (glycine dehydrogenase) subunit 2: gcvPB (Pla110_20330); dihydrolipoyl dehydrogenase: lpd (Pla110_26690), lpdA (Pla110_36220); glycine cleavage system T protein (aminomethyltransferase): gcvT_2 (Pla110_20580); glycine cleavage system H protein: gcvH_1 (Pla110_20300), gcvH_2 (Pla110_35980).
* Demethylmenaquinol <=> Menaquinol. Demethylmenaquinol + S-Adenosyl-L-methionine <=> Menaquinol + S-Adenosyl-L-homocysteine (R09736, EC 2.1.1.163). Catalysed by demethylmenaquinone methyltransferase / 2-methoxy-6-polyprenyl-1,4-benzoquinol methylase: ubiE_2 (Pla110_12680).
* 4-Hydroxybenzoate + all-trans-Polyprenyl diphosphate <=> 4-Hydroxy-3-polyprenylbenzoate. all-trans-Polyprenyl diphosphate + 4-Hydroxybenzoate <=> 4-Hydroxy-3-polyprenylbenzoate + Diphosphate (R05000, EC 2.5.1.39). Catalysed by 4-hydroxybenzoate polyprenyltransferase: ubiA (Pla110_33330).
* 4-Hydroxy-3-polyprenylbenzoate <=> 2-Polyprenylphenol. 2-Polyprenylphenol + CO2 <=> 4-Hydroxy-3-polyprenylbenzoate (R04985, EC 4.1.1.98). Catalysed by 4-hydroxy-3-polyprenylbenzoate decarboxylase: ubiD (Pla110_12810), Pla110_23790; flavin prenyltransferase: Pla110_12670.
* 2-Methoxy-6-all-trans-polyprenyl-1,4-benzoquinol <=> 5-Methoxy-2-methyl-3-(all-trans-polyprenyl)benzene-1,4-diol. S-Adenosyl-L-methionine + 2-Methoxy-6-all-trans-polyprenyl-1,4-benzoquinol <=> S-Adenosyl-L-homocysteine + 5-Methoxy-2-methyl-3-(all-trans-polyprenyl)benzene-1,4-diol (R09737, EC 2.1.1.201). Catalysed by demethylmenaquinone methyltransferase / 2-methoxy-6-polyprenyl-1,4-benzoquinol methylase: ubiE_2.
* D-Fructose 6-phosphate <=> D-Mannose 6-phosphate. D-Mannose 6-phosphate <=> D-Fructose 6-phosphate (R00772, EC 5.3.1.8). Catalysed by mannose-6-phosphate isomerase: gmuF (Pla110_30320).
* D-Mannose 6-phosphate <=> D-Mannose 1-phosphate (R01818, EC 5.4.2.8). Catalysed by phosphomannomutase: algC (Pla110_04320), glmM (Pla110_29810).
* D-Mannose 1-phosphate <=> GDP-mannose. GTP + D-Mannose 1-phosphate <=> Diphosphate + GDP-mannose (R00885, EC 2.7.7.13). Catalysed by mannose-1-phosphate guanylyltransferase: manC (Pla110_07080).
* L-Galactose <=> L-Galactono-1,4-lactone. L-Galactose + NAD+ <=> L-Galactono-1,4-lactone + NADH + H+ (R07675, EC 1.1.1.122). Catalysed by D-threo-aldose 1-dehydrogenase: pld1 (Pla110_37980).
* Isopenicillin N <=> Penicillin N (R04147, EC 5.1.1.17). Catalysed by isopenicillin-N epimerase: cefD (Pla110_41390).
* Anthraniloyl-CoA <=> 2-Methylquinolin-4-ol. Anthraniloyl-CoA + 2 Malonyl-CoA <=> 2-Methylquinolin-4-ol + 3 CO2 + 3 CoA (R12049, EC 2.3.1.-). Catalysed by acyl carrier protein: acpP_1 (Pla110_01050), acpP_2 (Pla110_18860), acpP_3 (Pla110_44790).
* Indoleglycerol phosphate <=> Indole. Indoleglycerol phosphate <=> Indole + D-Glyceraldehyde 3-phosphate (R02340, EC 4.2.1.20). Catalysed by tryptophan synthase alpha chain: trpA; tryptophan synthase beta chain: trpB.
* L-Methionine <=> S-Adenosyl-L-methionine. Orthophosphate + Diphosphate + S-Adenosyl-L-methionine <=> ATP + L-Methionine + H2O (R00177, EC 2.5.1.6). Catalysed by S-adenosylmethionine synthetase: metK (Pla110_19930).
* O-Phospho-L-serine <=> N-[(2S)-2-Amino-2-carboxyethyl]-L-glutamate. O-Phospho-L-serine + L-Glutamate <=> N-[(2S)-2-Amino-2-carboxyethyl]-L-glutamate + Orthophosphate (R11705, EC 2.5.1.140). Catalysed by N-(2-amino-2-carboxyethyl)-L-glutamate synthase: sbnA (Pla110_17670).
* Fe-coproporphyrin III <=> Heme. Fe-coproporphyrin III + 2 Hydrogen peroxide <=> Heme + 2 CO2 + 4 H2O (R11522, EC 1.3.98.5). Catalysed by hydrogen peroxide-dependent heme synthase: Pla110_22950.
* L-Ornithine <=> D-Ornithine (R00672, EC 5.1.1.12). Catalysed by ornithine racemase: Pla110_07240.
* L-Arogenate <=> L-Phenylalanine. L-Arogenate <=> L-Phenylalanine + H2O + CO2 (R00691, EC 4.2.1.51). Catalysed by chorismate mutase / prephenate dehydratase: pheA.
* trans,trans-Farnesyl diphosphate <=> di-trans,poly-cis-Undecaprenyl diphosphate. trans,trans-Farnesyl diphosphate + 8 Isopentenyl diphosphate <=> di-trans,poly-cis-Undecaprenyl diphosphate + 8 Diphosphate (R06447, EC 2.5.1.31). Catalysed by undecaprenyl diphosphate synthase: Pla110_38080.
* trans,trans-Farnesyl diphosphate <=> all-trans-Octaprenyl diphosphate. trans,trans-Farnesyl diphosphate + 5 Isopentenyl diphosphate <=> all-trans-Octaprenyl diphosphate + 5 Diphosphate (R09248, EC 2.5.1.90). Catalysed by octaprenyl-diphosphate synthase: ispB (Pla110_09900).
* Acyl-carrier protein + Malonyl-CoA <=> Malonyl-[acyl-carrier protein]. Malonyl-CoA + Acyl-carrier protein <=> CoA + Malonyl-[acyl-carrier protein] (R01626, EC 2.3.1.39). Catalysed by [acyl-carrier-protein] S-malonyltransferase: fabD (Pla110_18870).
